B_vulgatus (behzadk/ParaGEM): Cell wall
Organism: an organism or community that the file does not name
8 reactions.
The model file names no subsystems; reactions are grouped by the subsystem or pathway that their identifiers have in BiGG, VMH, KEGG or MetaCyc, so a group may be only a fragment of its pathway.

reaction | equation | compartment | EC | gene rule | PMID
LIPO1S24_BS: Lipoteichoic acid synthesis  n24   linked  glucose substituted | 2400 UDPglucose + 2400 CDPglycerol + Diglucosyl 1 2 diacylglycerol -> 2400 CMP + 4800 H+ + 2400 UDP + Lipoteichoic acid n24 linked glucose substituted | cytosol | - | - | -
LIPO2S24_BS: Lipoteichoic acid synthesis  n24   linked  N acetylglucosamine substituted | 2400 UDP-N-acetyl-D-glucosamine + 2400 CDPglycerol + Diglucosyl 1 2 diacylglycerol -> 2400 CMP + 4800 H+ + 2400 UDP + Lipoteichoic acid n24 linked N acetyl D glucosamine | cytosol | - | - | -
LIPO3S24_BS: Lipoteichoic acid synthesis  n24   unliked  D alanine substituted | 2400 D-Alanine + 2400 ATP + 2400 H2O + 2400 CDPglycerol + Diglucosyl 1 2 diacylglycerol -> 2400 AMP + 2400 CMP + 4800 H+ + 2400 Diphosphate + Lipoteichoic acid n24 linked D alanine substituted | cytosol | - | - | -
LIPO4S24_BS: Lipoteichoic acid synthesis  n24   linked  unsubstituted | 2400 CDPglycerol + Diglucosyl 1 2 diacylglycerol -> 2400 CMP + 2400 H+ + Lipoteichoic acid n24 linked unsubstituted | cytosol | - | - | -
PPTGS_BS: Peptidoglycan subunit synthesis | Undecaprenyl-diphospho-N-acetylmuramoyl-(N-acetylglucosamine)-L-ala-D-glu-meso-2,6-diaminopimeloyl-D-ala-D-ala -> H+ + Undecaprenyl diphosphate + Peptidoglycan subunit of Bacillus subtilis | cytosol | - | - | -
TECA1S45: Glycerol teichoic acid  n45   unlinked  unsubstituted | UDP-N-acetyl-D-glucosamine + UDP-N-acetyl-D-mannosamine + 45 CDPglycerol -> 45 CMP + 46 H+ + UDP + UMP + Glycerol teichoic acid n45 unlinked unsubstituted | cytosol | - | - | -
TECA2S45: Glycerol teichoic acid  n45   unlinked  D ala substituted | 45 D-Alanine + 45 ATP + 45 H2O + UDP-N-acetyl-D-glucosamine + UDP-N-acetyl-D-mannosamine + 45 CDPglycerol -> 45 AMP + 45 CMP + 91 H+ + 45 Diphosphate + UDP + UMP + Glycerol teichoic acid n45 unlinked D ala substituted | cytosol | - | - | -
TECA3S45: Glycerol teichoic acid  n45   unlinked  glucose substituted | H2O + UDP-N-acetyl-D-glucosamine + UDP-N-acetyl-D-mannosamine + 45 UDPglucose + 45 CDPglycerol -> 45 CMP + 91 H+ + 46 UDP + UMP + Glycerol teichoic acid n45 unlinked glucose substituted | cytosol | - | - | -